Reactions with no subsystem in Saccharomyces cerevisiae S288C (part 26 of 122)
Subsystem of modelSCE_COL (edkerk/pcSecYeastSpecies), a genome-scale metabolic model of Saccharomyces cerevisiae S288C. It holds 21256 reactions and 874 genes.

reaction | equation | compartment | EC | gene rule | PMID
YLR057W DSB M9 GPImisfoldII | YLR057W_DSB_M9_misf_G3 -> YLR057W_DSB_M9_misf_G4 | endoplasmic reticulum | - | - | -
YLR057W_DSB_M9_Survaliancecplx formation of misfoled protein_Yos9p_Hrd3p_Hrd1p_Usa1p_Der1p | YLR057W_DSB_M9_misf_G4 -> YLR057W_DSB_M9_misf_G5 | endoplasmic reticulum | - | - | -
YLR057W DSB M9 cycle accumulation sec pdi1p ero1p complex | 10 oxygen + 20 glutathione + YLR057W_DSB_M9_misf -> 10 glutathione disulfide + 10 hydrogen peroxide + YLR057W_DSB_M9_misf2 | endoplasmic reticulum | - | - | -
YLR057W DSB M9 cycle accumulation sec acc kar2p complex | 210 H2O + 210 ATP + YLR057W_DSB_M9_misf2 -> 210 H+ + 210 phosphate + 210 ADP + YLR057W_DSB_M9_misfolding_acc | endoplasmic reticulum | - | - | -
YLR109W_DSB_PDI_II_PDI1_ERV2_Ero1p_complex Formation of folding complex with Kar2ATP and disulfide bond formation | 2 PDI-ox + YLR109W_Kar2ATPcplx -> 2 PDI + YLR109W_DSB | endoplasmic reticulum | - | - | -
YLR109W DSB ERAD misfold sec Kar2p complex | 4 H2O + 4 ATP + YLR109W_DSB -> 4 H+ + 4 phosphate + 4 ADP + YLR109W_DSB_misf | endoplasmic reticulum | - | - | -
YLR109W DSB ERAD2A sec Pdi1p complex | 4 glutathione + YLR109W_DSB_misf -> 4 H+ + 2 glutathione disulfide + YLR109W_DSB_misf_G1 | endoplasmic reticulum | - | - | -
YLR109W_DSB_ER no real function3 | YLR109W_DSB_misf_G1 -> YLR109W_DSB_misf_G2 | endoplasmic reticulum | - | - | -
YLR109W_DSB_ER no real function4 | YLR109W_DSB_misf_G2 -> YLR109W_DSB_misf_G3 | endoplasmic reticulum | - | - | -
YLR109W DSB GPImisfoldII | YLR109W_DSB_misf_G3 -> YLR109W_DSB_misf_G4 | endoplasmic reticulum | - | - | -
YLR109W_DSB_Survaliancecplx formation of misfoled protein_Yos9p_Hrd3p_Hrd1p_Usa1p_Der1p | YLR109W_DSB_misf_G4 -> YLR109W_DSB_misf_G5 | endoplasmic reticulum | - | - | -
YLR109W DSB cycle accumulation sec pdi1p ero1p complex | 20 oxygen + 40 glutathione + YLR109W_DSB_misf -> 20 glutathione disulfide + 20 hydrogen peroxide + YLR109W_DSB_misf2 | endoplasmic reticulum | - | - | -
YLR109W DSB cycle accumulation sec acc kar2p complex | 40 H2O + 40 ATP + YLR109W_DSB_misf2 -> 40 H+ + 40 phosphate + 40 ADP + YLR109W_DSB_misfolding_acc | endoplasmic reticulum | - | - | -
YLR109W_DSB_s_COPII_normal_ERGL1A_sec_Sec12p_Sar1p_Sec23p_Sec24p_Erv29p_Bet1p_Bos1p_complex Pre budding complex forming for soluble proteins | H2O + GTP + YLR109W_DSB -> H+ + phosphate + GDP + YLR109W_DSB_COP_coated | endoplasmic reticulum | - | - | -
YML130C_DSB_PDI_II_PDI1_ERV2_Ero1p_complex Formation of folding complex with Kar2ATP and disulfide bond formation | 5 PDI-ox + YML130C_Kar2ATPcplx -> 5 PDI + YML130C_DSB | endoplasmic reticulum | - | - | -
YML130C_DSB_ERNG_NG_OSTC_complex ER N-glycosylation | 9 Glucose(3)Mannose(9)GlucoseNAc(2)-PP-dolichol + YML130C_DSB -> 9 dolichyl phosphate + YML130C_DSB_G3M9 | endoplasmic reticulum | - | - | -
YML130C_DSB_ERNG_FLI_NG_Cwh41p_complex ER Glycan trimming I | 9 H2O + YML130C_DSB_G3M9 -> 9 D-glucose + YML130C_DSB_G2M9 | endoplasmic reticulum | - | - | -
YML130C_DSB_ERNG_FLII_NG_Rot2p_complex ER Glycan trimming II | 9 H2O + YML130C_DSB_G2M9 -> 9 D-glucose + YML130C_DSB_G1M9 | endoplasmic reticulum | - | - | -
YML130C_DSB_ERNG_FLIII_NG_Rot2p_complex ER Glycan trimming III | 9 H2O + YML130C_DSB_G1M9 -> 9 D-glucose + YML130C_DSB_M9 | endoplasmic reticulum | - | - | -
YML130C_DSB_ERNG_FLIV_NG_Mns1p_complex ER demanosylation I | 9 H2O + YML130C_DSB_M9 -> 9 D-mannose + YML130C_DSB_M8 | endoplasmic reticulum | - | - | -
YML130C_DSB_M8_s_COPII_normal_ERGL1A_sec_Sec12p_Sar1p_Sec23p_Sec24p_Erv29p_Bet1p_Bos1p_complex Pre budding complex forming for soluble proteins | H2O + GTP + YML130C_DSB_M8 -> H+ + phosphate + GDP + YML130C_DSB_M8_COP_coated | endoplasmic reticulum | - | - | -
YML130C DSB M9 ERAD misfold sec Kar2p complex | 14 H2O + 14 ATP + YML130C_DSB_M9 -> 14 H+ + 14 phosphate + 14 ADP + YML130C_DSB_M9_misf | endoplasmic reticulum | - | - | -
YML130C DSB M9 ERAD2A sec Pdi1p complex | 10 glutathione + YML130C_DSB_M9_misf -> 10 H+ + 5 glutathione disulfide + YML130C_DSB_M9_misf_G1 | endoplasmic reticulum | - | - | -
YML130C_DSB_M9_ER demanosylation_s_ERAD3A_sec_Mns1p_complex | 9 H2O + YML130C_DSB_M9_misf_G1 -> 9 D-mannose + YML130C_DSB_M9_misf_G2 | endoplasmic reticulum | - | - | -
YML130C_DSB_M9_ERNG_FL_NG_Htm1p_Pdi1P complex ER demanosylation | 9 H2O + YML130C_DSB_M9_misf_G2 -> 9 D-mannose + YML130C_DSB_M9_misf_G3 | endoplasmic reticulum | - | - | -
YML130C DSB M9 GPImisfoldII | YML130C_DSB_M9_misf_G3 -> YML130C_DSB_M9_misf_G4 | endoplasmic reticulum | - | - | -
YML130C_DSB_M9_Survaliancecplx formation of misfoled protein_Yos9p_Hrd3p_Hrd1p_Usa1p_Der1p | YML130C_DSB_M9_misf_G4 -> YML130C_DSB_M9_misf_G5 | endoplasmic reticulum | - | - | -
YML130C DSB M9 cycle accumulation sec pdi1p ero1p complex | 50 oxygen + 100 glutathione + YML130C_DSB_M9_misf -> 50 glutathione disulfide + 50 hydrogen peroxide + YML130C_DSB_M9_misf2 | endoplasmic reticulum | - | - | -
YML130C DSB M9 cycle accumulation sec acc kar2p complex | 140 H2O + 140 ATP + YML130C_DSB_M9_misf2 -> 140 H+ + 140 phosphate + 140 ADP + YML130C_DSB_M9_misfolding_acc | endoplasmic reticulum | - | - | -
YMR087W_DSB_PDI_II_PDI1_ERV2_Ero1p_complex Formation of folding complex with Kar2ATP and disulfide bond formation | PDI-ox + YMR087W_Kar2ATPcplx -> PDI + YMR087W_DSB | endoplasmic reticulum | - | - | -
YMR087W DSB ERAD misfold sec Kar2p complex | 7 H2O + 7 ATP + YMR087W_DSB -> 7 H+ + 7 phosphate + 7 ADP + YMR087W_DSB_misf | endoplasmic reticulum | - | - | -
YMR087W DSB ERAD2A sec Pdi1p complex | 2 glutathione + YMR087W_DSB_misf -> 2 H+ + glutathione disulfide + YMR087W_DSB_misf_G1 | endoplasmic reticulum | - | - | -
YMR087W_DSB_ER no real function3 | YMR087W_DSB_misf_G1 -> YMR087W_DSB_misf_G2 | endoplasmic reticulum | - | - | -
YMR087W_DSB_ER no real function4 | YMR087W_DSB_misf_G2 -> YMR087W_DSB_misf_G3 | endoplasmic reticulum | - | - | -
YMR087W DSB GPImisfoldII | YMR087W_DSB_misf_G3 -> YMR087W_DSB_misf_G4 | endoplasmic reticulum | - | - | -
YMR087W_DSB_Survaliancecplx formation of misfoled protein_Yos9p_Hrd3p_Hrd1p_Usa1p_Der1p | YMR087W_DSB_misf_G4 -> YMR087W_DSB_misf_G5 | endoplasmic reticulum | - | - | -
YMR087W DSB cycle accumulation sec pdi1p ero1p complex | 10 oxygen + 20 glutathione + YMR087W_DSB_misf -> 10 glutathione disulfide + 10 hydrogen peroxide + YMR087W_DSB_misf2 | endoplasmic reticulum | - | - | -
YMR087W DSB cycle accumulation sec acc kar2p complex | 70 H2O + 70 ATP + YMR087W_DSB_misf2 -> 70 H+ + 70 phosphate + 70 ADP + YMR087W_DSB_misfolding_acc | endoplasmic reticulum | - | - | -
YMR087W_DSB_s_COPII_normal_ERGL1A_sec_Sec12p_Sar1p_Sec23p_Sec24p_Erv29p_Bet1p_Bos1p_complex Pre budding complex forming for soluble proteins | H2O + GTP + YMR087W_DSB -> H+ + phosphate + GDP + YMR087W_DSB_COP_coated | endoplasmic reticulum | - | - | -
YPL091W_DSB_PDI_II_PDI1_ERV2_Ero1p_complex Formation of folding complex with Kar2ATP and disulfide bond formation | PDI-ox + YPL091W_Kar2ATPcplx -> PDI + YPL091W_DSB | endoplasmic reticulum | - | - | -
YPL091W DSB ERAD misfold sec Kar2p complex | 12 H2O + 12 ATP + YPL091W_DSB -> 12 H+ + 12 phosphate + 12 ADP + YPL091W_DSB_misf | endoplasmic reticulum | - | - | -
YPL091W DSB ERAD2A sec Pdi1p complex | 2 glutathione + YPL091W_DSB_misf -> 2 H+ + glutathione disulfide + YPL091W_DSB_misf_G1 | endoplasmic reticulum | - | - | -
YPL091W_DSB_ER no real function3 | YPL091W_DSB_misf_G1 -> YPL091W_DSB_misf_G2 | endoplasmic reticulum | - | - | -
YPL091W_DSB_ER no real function4 | YPL091W_DSB_misf_G2 -> YPL091W_DSB_misf_G3 | endoplasmic reticulum | - | - | -
YPL091W DSB GPImisfoldII | YPL091W_DSB_misf_G3 -> YPL091W_DSB_misf_G4 | endoplasmic reticulum | - | - | -
YPL091W_DSB_Survaliancecplx formation of misfoled protein_Yos9p_Hrd3p_Hrd1p_Usa1p_Der1p | YPL091W_DSB_misf_G4 -> YPL091W_DSB_misf_G5 | endoplasmic reticulum | - | - | -
YPL091W DSB cycle accumulation sec pdi1p ero1p complex | 10 oxygen + 20 glutathione + YPL091W_DSB_misf -> 10 glutathione disulfide + 10 hydrogen peroxide + YPL091W_DSB_misf2 | endoplasmic reticulum | - | - | -
YPL091W DSB cycle accumulation sec acc kar2p complex | 120 H2O + 120 ATP + YPL091W_DSB_misf2 -> 120 H+ + 120 phosphate + 120 ADP + YPL091W_DSB_misfolding_acc | endoplasmic reticulum | - | - | -
YPL091W_DSB_s_COPII_normal_ERGL1A_sec_Sec12p_Sar1p_Sec23p_Sec24p_Erv29p_Bet1p_Bos1p_complex Pre budding complex forming for soluble proteins | H2O + GTP + YPL091W_DSB -> H+ + phosphate + GDP + YPL091W_DSB_COP_coated | endoplasmic reticulum | - | - | -
YDR057W_DSB_PDI_II_PDI1_ERV2_Ero1p_complex Formation of folding complex with Kar2ATP and disulfide bond formation | 3 PDI-ox + YDR057W_Kar2ATPcplx -> 3 PDI + YDR057W_DSB | endoplasmic reticulum | - | - | -
YDR057W_DSB_ERNG_NG_OSTC_complex ER N-glycosylation | 3 Glucose(3)Mannose(9)GlucoseNAc(2)-PP-dolichol + YDR057W_DSB -> 3 dolichyl phosphate + YDR057W_DSB_G3M9 | endoplasmic reticulum | - | - | -
YDR057W_DSB_ERNG_FLI_NG_Cwh41p_complex ER Glycan trimming I | 3 H2O + YDR057W_DSB_G3M9 -> 3 D-glucose + YDR057W_DSB_G2M9 | endoplasmic reticulum | - | - | -
YDR057W_DSB_ERNG_FLII_NG_Rot2p_complex ER Glycan trimming II | 3 H2O + YDR057W_DSB_G2M9 -> 3 D-glucose + YDR057W_DSB_G1M9 | endoplasmic reticulum | - | - | -
YDR057W_DSB_ERNG_FLIII_NG_Rot2p_complex ER Glycan trimming III | 3 H2O + YDR057W_DSB_G1M9 -> 3 D-glucose + YDR057W_DSB_M9 | endoplasmic reticulum | - | - | -
YDR057W_DSB_ERNG_FLIV_NG_Mns1p_complex ER demanosylation I | 3 H2O + YDR057W_DSB_M9 -> 3 D-mannose + YDR057W_DSB_M8 | endoplasmic reticulum | - | - | -
YDR057W_DSB_M8_s_COPII_normal_ERGL1A_sec_Sec12p_Sar1p_Sec23p_Sec24p_Erv29p_Bet1p_Bos1p_complex Pre budding complex forming for soluble proteins | H2O + GTP + YDR057W_DSB_M8 -> H+ + phosphate + GDP + YDR057W_DSB_M8_COP_coated | endoplasmic reticulum | - | - | -
YDR057W DSB M9 ERAD misfold sec Kar2p complex | 14 H2O + 14 ATP + YDR057W_DSB_M9 -> 14 H+ + 14 phosphate + 14 ADP + YDR057W_DSB_M9_misf | endoplasmic reticulum | - | - | -
YDR057W DSB M9 ERAD2A sec Pdi1p complex | 6 glutathione + YDR057W_DSB_M9_misf -> 6 H+ + 3 glutathione disulfide + YDR057W_DSB_M9_misf_G1 | endoplasmic reticulum | - | - | -
YDR057W_DSB_M9_ER demanosylation_s_ERAD3A_sec_Mns1p_complex | 3 H2O + YDR057W_DSB_M9_misf_G1 -> 3 D-mannose + YDR057W_DSB_M9_misf_G2 | endoplasmic reticulum | - | - | -
YDR057W_DSB_M9_ERNG_FL_NG_Htm1p_Pdi1P complex ER demanosylation | 3 H2O + YDR057W_DSB_M9_misf_G2 -> 3 D-mannose + YDR057W_DSB_M9_misf_G3 | endoplasmic reticulum | - | - | -
YDR057W DSB M9 GPImisfoldII | YDR057W_DSB_M9_misf_G3 -> YDR057W_DSB_M9_misf_G4 | endoplasmic reticulum | - | - | -
YDR057W_DSB_M9_Survaliancecplx formation of misfoled protein_Yos9p_Hrd3p_Hrd1p_Usa1p_Der1p | YDR057W_DSB_M9_misf_G4 -> YDR057W_DSB_M9_misf_G5 | endoplasmic reticulum | - | - | -
YDR057W DSB M9 cycle accumulation sec pdi1p ero1p complex | 30 oxygen + 60 glutathione + YDR057W_DSB_M9_misf -> 30 glutathione disulfide + 30 hydrogen peroxide + YDR057W_DSB_M9_misf2 | endoplasmic reticulum | - | - | -
YDR057W DSB M9 cycle accumulation sec acc kar2p complex | 140 H2O + 140 ATP + YDR057W_DSB_M9_misf2 -> 140 H+ + 140 phosphate + 140 ADP + YDR057W_DSB_M9_misfolding_acc | endoplasmic reticulum | - | - | -
YDR331W_DSB_PDI_II_PDI1_ERV2_Ero1p_complex Formation of folding complex with Kar2ATP and disulfide bond formation | PDI-ox + YDR331W_Kar2ATPcplx -> PDI + YDR331W_DSB | endoplasmic reticulum | - | - | -
YDR331W_DSB_GPI_the luminal part of the protein is attached to a GPI anchor via a phosphoethanolaminethe luminal part of the protein is attached to a GPI anchor via a phosphoethanolamine_GPIR_complex | 6-O-2-O-((2-aminoethyl)phosphoryl)-alpha-D-mannosyl-(1-2)-{alpha-D-mannosyl-2-O-((2-aminoethyl)phosphoryl)-(1-2)-alpha-D-mannosyl-(1-6)-2-O-((2-aminoethyl)phosphoryl)-alpha-D-mannosyl-(1-4)-alpha-D-glucosaminyl}-O-acyl-1-phosphatidyl-1D-myo-inositol + YDR331W_DSB -> H2O + YDR331W_DSB_GPI_G1 | endoplasmic reticulum | - | - | -
YHR188C_DSB_PDI_II_PDI1_ERV2_Ero1p_complex Formation of folding complex with Kar2ATP and disulfide bond formation | PDI-ox + YHR188C_Kar2ATPcplx -> PDI + YHR188C_DSB | endoplasmic reticulum | - | - | -
YHR188C_DSB_GPI_the luminal part of the protein is attached to a GPI anchor via a phosphoethanolaminethe luminal part of the protein is attached to a GPI anchor via a phosphoethanolamine_GPIR_complex | 6-O-2-O-((2-aminoethyl)phosphoryl)-alpha-D-mannosyl-(1-2)-{alpha-D-mannosyl-2-O-((2-aminoethyl)phosphoryl)-(1-2)-alpha-D-mannosyl-(1-6)-2-O-((2-aminoethyl)phosphoryl)-alpha-D-mannosyl-(1-4)-alpha-D-glucosaminyl}-O-acyl-1-phosphatidyl-1D-myo-inositol + YHR188C_DSB -> H2O + YHR188C_DSB_GPI_G1 | endoplasmic reticulum | - | - | -
YML019W_DSB_PDI_II_PDI1_ERV2_Ero1p_complex Formation of folding complex with Kar2ATP and disulfide bond formation | PDI-ox + YML019W_Kar2ATPcplx -> PDI + YML019W_DSB | endoplasmic reticulum | - | - | -
YML019W DSB ERAD misfold sec Kar2p complex | 8 H2O + 8 ATP + YML019W_DSB -> 8 H+ + 8 phosphate + 8 ADP + YML019W_DSB_misf | endoplasmic reticulum | - | - | -
YML019W DSB ERAD2A sec Pdi1p complex | 2 glutathione + YML019W_DSB_misf -> 2 H+ + glutathione disulfide + YML019W_DSB_misf_G1 | endoplasmic reticulum | - | - | -
YML019W_DSB_ER no real function3 | YML019W_DSB_misf_G1 -> YML019W_DSB_misf_G2 | endoplasmic reticulum | - | - | -
YML019W_DSB_ER no real function4 | YML019W_DSB_misf_G2 -> YML019W_DSB_misf_G3 | endoplasmic reticulum | - | - | -
YML019W DSB GPImisfoldII | YML019W_DSB_misf_G3 -> YML019W_DSB_misf_G4 | endoplasmic reticulum | - | - | -
YML019W DSB sec Cue1p Ubc6p Ubc7p Hrd1p Hrd3p Der1p complex | YML019W_DSB_misf_G4 -> YML019W_DSB_misf_G5 | endoplasmic reticulum | - | - | -
YML019W DSB ERADM2 sec Cue1p Ubc6p Ubc7p Doa10p complex | YML019W_DSB_misf_G4 -> YML019W_DSB_misf_G5 | endoplasmic reticulum | - | - | -
YML019W DSB cycle accumulation sec pdi1p ero1p complex | 10 oxygen + 20 glutathione + YML019W_DSB_misf -> 10 glutathione disulfide + 10 hydrogen peroxide + YML019W_DSB_misf2 | endoplasmic reticulum | - | - | -
YML019W DSB cycle accumulation sec acc kar2p complex | 80 H2O + 80 ATP + YML019W_DSB_misf2 -> 80 H+ + 80 phosphate + 80 ADP + YML019W_DSB_misfolding_acc | endoplasmic reticulum | - | - | -
YML019W_DSB_COPII_TransM_ERGL1B_sec_Sec12p_Sar1p_Sec23p_Sec24p_Bet1p_Bos1p_complex Pre budding complex forming for soluble proteins | H2O + GTP + YML019W_DSB -> H+ + phosphate + GDP + YML019W_DSB_COP_coated | endoplasmic reticulum | - | - | -
YPR037C_DSB_PDI_II_PDI1_ERV2_Ero1p_complex Formation of folding complex with Kar2ATP and disulfide bond formation | 3 PDI-ox + YPR037C_Kar2ATPcplx -> 3 PDI + YPR037C_DSB | endoplasmic reticulum | - | - | -
YPR037C DSB ERAD misfold sec Kar2p complex | 5 H2O + 5 ATP + YPR037C_DSB -> 5 H+ + 5 phosphate + 5 ADP + YPR037C_DSB_misf | endoplasmic reticulum | - | - | -
YPR037C DSB ERAD2A sec Pdi1p complex | 6 glutathione + YPR037C_DSB_misf -> 6 H+ + 3 glutathione disulfide + YPR037C_DSB_misf_G1 | endoplasmic reticulum | - | - | -
YPR037C_DSB_ER no real function3 | YPR037C_DSB_misf_G1 -> YPR037C_DSB_misf_G2 | endoplasmic reticulum | - | - | -
YPR037C_DSB_ER no real function4 | YPR037C_DSB_misf_G2 -> YPR037C_DSB_misf_G3 | endoplasmic reticulum | - | - | -
YPR037C DSB GPImisfoldII | YPR037C_DSB_misf_G3 -> YPR037C_DSB_misf_G4 | endoplasmic reticulum | - | - | -
YPR037C DSB sec Cue1p Ubc6p Ubc7p Hrd1p Hrd3p Der1p complex | YPR037C_DSB_misf_G4 -> YPR037C_DSB_misf_G5 | endoplasmic reticulum | - | - | -
YPR037C DSB ERADM2 sec Cue1p Ubc6p Ubc7p Doa10p complex | YPR037C_DSB_misf_G4 -> YPR037C_DSB_misf_G5 | endoplasmic reticulum | - | - | -
YPR037C DSB cycle accumulation sec pdi1p ero1p complex | 30 oxygen + 60 glutathione + YPR037C_DSB_misf -> 30 glutathione disulfide + 30 hydrogen peroxide + YPR037C_DSB_misf2 | endoplasmic reticulum | - | - | -
YPR037C DSB cycle accumulation sec acc kar2p complex | 50 H2O + 50 ATP + YPR037C_DSB_misf2 -> 50 H+ + 50 phosphate + 50 ADP + YPR037C_DSB_misfolding_acc | endoplasmic reticulum | - | - | -
YPR037C_DSB_COPII_TransM_ERGL1B_sec_Sec12p_Sar1p_Sec23p_Sec24p_Bet1p_Bos1p_complex Pre budding complex forming for soluble proteins | H2O + GTP + YPR037C_DSB -> H+ + phosphate + GDP + YPR037C_DSB_COP_coated | endoplasmic reticulum | - | - | -
dummyER_DSB_PDI_II_PDI1_ERV2_Ero1p_complex Formation of folding complex with Kar2ATP and disulfide bond formation | 0.0702217 PDI-ox + dummyER_Kar2ATPcplx -> 0.0702217 PDI + dummyER_DSB | endoplasmic reticulum | - | - | -
dummyER_DSB_GPI_the luminal part of the protein is attached to a GPI anchor via a phosphoethanolaminethe luminal part of the protein is attached to a GPI anchor via a phosphoethanolamine_GPIR_complex | 0.0197254 6-O-2-O-((2-aminoethyl)phosphoryl)-alpha-D-mannosyl-(1-2)-{alpha-D-mannosyl-2-O-((2-aminoethyl)phosphoryl)-(1-2)-alpha-D-mannosyl-(1-6)-2-O-((2-aminoethyl)phosphoryl)-alpha-D-mannosyl-(1-4)-alpha-D-glucosaminyl}-O-acyl-1-phosphatidyl-1D-myo-inositol + dummyER_DSB -> 0.0197254 H2O + dummyER_DSB_GPI_G1 | endoplasmic reticulum | - | - | -
YCL035C DSB ERAD sec Dsk2p Rad23p Uba1p complex | YCL035C_DSB_misf_G6 -> YCL035C_misfolding | cytoplasm | - | - | -
YCL035C_degradation_misfolding_c | YCL035C_misfolding -> YCL035C_subunit | cytoplasm | - | - | -
r_YCL035C_subunit_degradation | 143 H2O + 143 ATP + YCL035C_subunit -> 143 H+ + 143 phosphate + 12 L-glutamate + 3 L-methionine + 8 L-alanine + 5 L-glutamine + 143 ADP + 5 L-aspartate + 6 L-glycine + 3 L-arginine + 8 L-asparagine + 3 L-serine + 2 L-cysteine + 3 L-histidine + 9 L-isoleucine + 4 L-proline + 5 L-threonine + 4 L-tyrosine + 14 L-leucine + 8 L-lysine + 2 L-phenylalanine + 7 L-valine | cytoplasm | - | - | -
YCL035C_DSB Mature | YCL035C_DSB -> YCL035C_DSB_mature | Golgi | - | - | -
YCL038C ERAD misfold sec Kar2p complex | 13 H2O + 13 ATP + YCL038C -> 13 H+ + 13 phosphate + 13 ADP + YCL038C_misf | endoplasmic reticulum | - | - | -
YCL038C_ERAD2B | YCL038C_misf -> YCL038C_misf_G1 | endoplasmic reticulum | - | - | -
YCL038C_ER no real function3 | YCL038C_misf_G1 -> YCL038C_misf_G2 | endoplasmic reticulum | - | - | -
YCL038C_ER no real function4 | YCL038C_misf_G2 -> YCL038C_misf_G3 | endoplasmic reticulum | - | - | -
YCL038C_GPImisfoldII | YCL038C_misf_G3 -> YCL038C_misf_G4 | endoplasmic reticulum | - | - | -
YCL038C_Survaliancecplx formation of misfoled protein_Yos9p_Hrd3p_Hrd1p_Usa1p_Der1p | YCL038C_misf_G4 -> YCL038C_misf_G5 | endoplasmic reticulum | - | - | -
YCL038C_cycle_accumulation | YCL038C_misf -> YCL038C_misf2 | endoplasmic reticulum | - | - | -
YCL038C cycle accumulation sec acc kar2p complex | 130 H2O + 130 ATP + YCL038C_misf2 -> 130 H+ + 130 phosphate + 130 ADP + YCL038C_misfolding_acc | endoplasmic reticulum | - | - | -
YCL038C ERAD sec Dsk2p Rad23p Uba1p complex | YCL038C_misf_G6 -> YCL038C_misfolding | cytoplasm | - | - | -
YCL038C_degradation_misfolding_c | YCL038C_misfolding -> YCL038C_subunit | cytoplasm | - | - | -
r_YCL038C_subunit_degradation | 686 H2O + 686 ATP + YCL038C_subunit -> 686 H+ + 686 phosphate + 14 L-glutamate + 14 L-methionine + 29 L-alanine + 16 L-glutamine + 686 ADP + 22 L-aspartate + 35 L-glycine + 15 L-arginine + 20 L-asparagine + 62 L-serine + 5 L-cysteine + 6 L-histidine + 45 L-isoleucine + 16 L-proline + 24 L-threonine + 13 L-tryptophan + 18 L-tyrosine + 63 L-leucine + 25 L-lysine + 40 L-phenylalanine + 47 L-valine | cytoplasm | - | - | -
YCL038C_COPII_TransM_ERGL1B_sec_Sec12p_Sar1p_Sec23p_Sec24p_Bet1p_Bos1p_complex Pre budding complex forming for soluble proteins | H2O + GTP + YCL038C -> H+ + phosphate + GDP + YCL038C_COP_coated | endoplasmic reticulum | - | - | -
YCL038C Mature | YCL038C -> YCL038C_mature | Golgi | - | - | -
YCL043C_DSB_PDI_BIP_NEFS_complex Formation of folding complex with Kar2ATP and disulfide bond formation | 13.075 H2O + 13.075 ATP + YCL043C -> 13.075 H+ + 13.075 phosphate + 13.075 ADP + YCL043C_Kar2ATPcplx | endoplasmic reticulum | - | - | -
YCL043C_degradation_misfolding_c | YCL043C_misfolding -> YCL043C_subunit | cytoplasm | - | - | -
r_YCL043C_subunit_degradation | 642 H2O + 642 ATP + YCL043C_subunit -> 642 H+ + 642 phosphate + 47 L-glutamate + 9 L-methionine + 48 L-alanine + 17 L-glutamine + 642 ADP + 45 L-aspartate + 23 L-glycine + 7 L-arginine + 25 L-asparagine + 29 L-serine + 6 L-cysteine + 11 L-histidine + 25 L-isoleucine + 22 L-proline + 15 L-threonine + 3 L-tryptophan + 22 L-tyrosine + 42 L-leucine + 34 L-lysine + 28 L-phenylalanine + 37 L-valine | cytoplasm | - | - | -
YCL043C DSB M8 GLNG Golgi N linked glycosylation I sec Och1p complex | 5 GDP-alpha-D-mannose + YCL043C_DSB_M8 -> 5 GDP + YCL043C_DSB_M8_GNG_G1 | Golgi | - | - | -
YCL043C DSB M8 GLNG Golgi N linked glycosylation II sec MPOLI complex | 45 GDP-alpha-D-mannose + YCL043C_DSB_M8_GNG_G1 -> 45 GDP + YCL043C_DSB_M8_GNG_G2 | Golgi | - | - | -
YCL043C DSB M8 GLNG Golgi N linked glycosylation III sec MPoLII complex | 150 GDP-alpha-D-mannose + YCL043C_DSB_M8_GNG_G2 -> 150 GDP + YCL043C_DSB_M8_GNG_G3 | Golgi | - | - | -
YCL043C DSB M8 GLNG Golgi N linked glycosylation II sec Mnn1p Mnn2p Mnn5p complex | 5 GDP-alpha-D-mannose + YCL043C_DSB_M8_GNG_G3 -> 5 GDP + YCL043C_DSB_M8_GNG_G4 | Golgi | - | - | -
YCL043C_DSB_M8_GNG_G4 Mature | YCL043C_DSB_M8_GNG_G4 -> YCL043C_DSB_M8_GNG_G4_mature | Golgi | - | - | -
YCL043C_DSB_M8_GNG_G4_mature_GLER3_final demand | YCL043C_mature -> YCL043C_folding | endoplasmic reticulum | - | - | -
sec_Pdi1p_complex_formation | 2 YCL043C_folding -> sec_Pdi1p_complex | endoplasmic reticulum | - | - | -
sec_Mnl1p_Pdi1p_complex_formation | 2 YCL043C_folding + YHR204W_folding -> sec_Mnl1p_Pdi1p_complex | endoplasmic reticulum | - | - | -
YCL047C folding into n | YCL047C_peptide -> YCL047C_folding | nucleus | - | - | -
YCL047C Misfolding | YCL047C_folding -> YCL047C_misfolding | nucleus | - | - | -
YCL047C Misfolding | YCL047C_misfolding -> YCL047C_subunit | nucleus | - | - | -
YCL050C folding into n | YCL050C_peptide -> YCL050C_folding | nucleus | - | - | -
YCL050C Misfolding | YCL050C_folding -> YCL050C_misfolding | nucleus | - | - | -
YCL050C Misfolding | YCL050C_misfolding -> YCL050C_subunit | nucleus | - | - | -
YCL052C_degradation_misfolding_c | YCL052C_misfolding -> YCL052C_subunit | cytoplasm | - | - | -
r_YCL052C_subunit_degradation | 513 H2O + 513 ATP + YCL052C_subunit -> 513 H+ + 513 phosphate + 31 L-glutamate + 7 L-methionine + 9 L-alanine + 11 L-glutamine + 513 ADP + 29 L-aspartate + 21 L-glycine + 22 L-arginine + 19 L-asparagine + 33 L-serine + 5 L-cysteine + 8 L-histidine + 24 L-isoleucine + 19 L-proline + 26 L-threonine + 5 L-tryptophan + 15 L-tyrosine + 44 L-leucine + 26 L-lysine + 20 L-phenylalanine + 22 L-valine | cytoplasm | - | - | -
YCL052C M8 GLNG Golgi N linked glycosylation I sec Och1p complex | 5 GDP-alpha-D-mannose + YCL052C_M8 -> 5 GDP + YCL052C_M8_GNG_G1 | Golgi | - | - | -
YCL052C M8 GLNG Golgi N linked glycosylation II sec MPOLI complex | 45 GDP-alpha-D-mannose + YCL052C_M8_GNG_G1 -> 45 GDP + YCL052C_M8_GNG_G2 | Golgi | - | - | -
YCL052C M8 GLNG Golgi N linked glycosylation III sec MPoLII complex | 150 GDP-alpha-D-mannose + YCL052C_M8_GNG_G2 -> 150 GDP + YCL052C_M8_GNG_G3 | Golgi | - | - | -
YCL052C M8 GLNG Golgi N linked glycosylation II sec Mnn1p Mnn2p Mnn5p complex | 5 GDP-alpha-D-mannose + YCL052C_M8_GNG_G3 -> 5 GDP + YCL052C_M8_GNG_G4 | Golgi | - | - | -
YCL052C_M8_GNG_G4 Mature | YCL052C_M8_GNG_G4 -> YCL052C_M8_GNG_G4_mature | Golgi | - | - | -
YCL064C folding into m | YCL064C_peptide -> YCL064C_folding | mitochondrion | - | - | -
YCL064C Misfolding | YCL064C_folding -> YCL064C_misfolding | mitochondrion | - | - | -
YCL064C Misfolding | YCL064C_misfolding -> YCL064C_subunit | mitochondrion | - | - | -
YCL069W_degradation_misfolding_c | YCL069W_misfolding -> YCL069W_subunit | cytoplasm | - | - | -
r_YCL069W_subunit_degradation | 568 H2O + 568 ATP + YCL069W_subunit -> 568 H+ + 568 phosphate + 10 L-glutamate + 13 L-methionine + 29 L-alanine + 12 L-glutamine + 568 ADP + 15 L-aspartate + 38 L-glycine + 11 L-arginine + 19 L-asparagine + 32 L-serine + 7 L-cysteine + 6 L-histidine + 42 L-isoleucine + 14 L-proline + 27 L-threonine + 5 L-tryptophan + 12 L-tyrosine + 55 L-leucine + 24 L-lysine + 39 L-phenylalanine + 28 L-valine | cytoplasm | - | - | -
YCL069W M8 GLNG Golgi N linked glycosylation I sec Och1p complex | GDP-alpha-D-mannose + YCL069W_M8 -> GDP + YCL069W_M8_GNG_G1 | Golgi | - | - | -
YCL069W M8 GLNG Golgi N linked glycosylation II sec MPOLI complex | 9 GDP-alpha-D-mannose + YCL069W_M8_GNG_G1 -> 9 GDP + YCL069W_M8_GNG_G2 | Golgi | - | - | -
YCL069W M8 GLNG Golgi N linked glycosylation III sec MPoLII complex | 30 GDP-alpha-D-mannose + YCL069W_M8_GNG_G2 -> 30 GDP + YCL069W_M8_GNG_G3 | Golgi | - | - | -
YCL069W M8 GLNG Golgi N linked glycosylation II sec Mnn1p Mnn2p Mnn5p complex | GDP-alpha-D-mannose + YCL069W_M8_GNG_G3 -> GDP + YCL069W_M8_GNG_G4 | Golgi | - | - | -
YCL069W_M8_GNG_G4 Mature | YCL069W_M8_GNG_G4 -> YCL069W_M8_GNG_G4_mature | Golgi | - | - | -
YCR010C ERAD misfold sec Kar2p complex | 7 H2O + 7 ATP + YCR010C -> 7 H+ + 7 phosphate + 7 ADP + YCR010C_misf | endoplasmic reticulum | - | - | -
YCR010C_ERAD2B | YCR010C_misf -> YCR010C_misf_G1 | endoplasmic reticulum | - | - | -
YCR010C_ER no real function3 | YCR010C_misf_G1 -> YCR010C_misf_G2 | endoplasmic reticulum | - | - | -
YCR010C_ER no real function4 | YCR010C_misf_G2 -> YCR010C_misf_G3 | endoplasmic reticulum | - | - | -
YCR010C_GPImisfoldII | YCR010C_misf_G3 -> YCR010C_misf_G4 | endoplasmic reticulum | - | - | -
YCR010C_Survaliancecplx formation of misfoled protein_Yos9p_Hrd3p_Hrd1p_Usa1p_Der1p | YCR010C_misf_G4 -> YCR010C_misf_G5 | endoplasmic reticulum | - | - | -
YCR010C_cycle_accumulation | YCR010C_misf -> YCR010C_misf2 | endoplasmic reticulum | - | - | -
YCR010C cycle accumulation sec acc kar2p complex | 70 H2O + 70 ATP + YCR010C_misf2 -> 70 H+ + 70 phosphate + 70 ADP + YCR010C_misfolding_acc | endoplasmic reticulum | - | - | -
YCR010C ERAD sec Dsk2p Rad23p Uba1p complex | YCR010C_misf_G6 -> YCR010C_misfolding | cytoplasm | - | - | -
YCR010C_degradation_misfolding_c | YCR010C_misfolding -> YCR010C_subunit | cytoplasm | - | - | -
r_YCR010C_subunit_degradation | 367 H2O + 367 ATP + YCR010C_subunit -> 367 H+ + 367 phosphate + 11 L-glutamate + 6 L-methionine + 30 L-alanine + 6 L-glutamine + 367 ADP + 10 L-aspartate + 30 L-glycine + 7 L-arginine + 17 L-asparagine + 16 L-serine + 3 L-cysteine + 4 L-histidine + 14 L-isoleucine + 12 L-proline + 17 L-threonine + 5 L-tryptophan + 14 L-tyrosine + 33 L-leucine + 7 L-lysine + 23 L-phenylalanine + 19 L-valine | cytoplasm | - | - | -
YCR010C_COPII_TransM_ERGL1B_sec_Sec12p_Sar1p_Sec23p_Sec24p_Bet1p_Bos1p_complex Pre budding complex forming for soluble proteins | H2O + GTP + YCR010C -> H+ + phosphate + GDP + YCR010C_COP_coated | endoplasmic reticulum | - | - | -
YCR010C Mature | YCR010C -> YCR010C_mature | Golgi | - | - | -
YCR011C_degradation_misfolding_c | YCR011C_misfolding -> YCR011C_subunit | cytoplasm | - | - | -
r_YCR011C_subunit_degradation | 1331 H2O + 1331 ATP + YCR011C_subunit -> 1331 H+ + 1331 phosphate + 61 L-glutamate + 17 L-methionine + 41 L-alanine + 29 L-glutamine + 1331 ADP + 65 L-aspartate + 72 L-glycine + 37 L-arginine + 64 L-asparagine + 83 L-serine + 32 L-cysteine + 9 L-histidine + 81 L-isoleucine + 38 L-proline + 58 L-threonine + 5 L-tryptophan + 36 L-tyrosine + 117 L-leucine + 59 L-lysine + 62 L-phenylalanine + 59 L-valine | cytoplasm | - | - | -
YCR011C M8 GLNG Golgi N linked glycosylation I sec Och1p complex | 5 GDP-alpha-D-mannose + YCR011C_M8 -> 5 GDP + YCR011C_M8_GNG_G1 | Golgi | - | - | -
YCR011C M8 GLNG Golgi N linked glycosylation II sec MPOLI complex | 45 GDP-alpha-D-mannose + YCR011C_M8_GNG_G1 -> 45 GDP + YCR011C_M8_GNG_G2 | Golgi | - | - | -
YCR011C M8 GLNG Golgi N linked glycosylation III sec MPoLII complex | 150 GDP-alpha-D-mannose + YCR011C_M8_GNG_G2 -> 150 GDP + YCR011C_M8_GNG_G3 | Golgi | - | - | -
YCR011C M8 GLNG Golgi N linked glycosylation II sec Mnn1p Mnn2p Mnn5p complex | 5 GDP-alpha-D-mannose + YCR011C_M8_GNG_G3 -> 5 GDP + YCR011C_M8_GNG_G4 | Golgi | - | - | -
YCR011C_M8_GNG_G4 Mature | YCR011C_M8_GNG_G4 -> YCR011C_M8_GNG_G4_mature | Golgi | - | - | -
YCR024C folding into m | YCR024C_peptide -> YCR024C_folding | mitochondrion | - | - | -
YCR024C Misfolding | YCR024C_folding -> YCR024C_misfolding | mitochondrion | - | - | -
YCR024C Misfolding | YCR024C_misfolding -> YCR024C_subunit | mitochondrion | - | - | -
YCR024C A ERAD misfold sec Kar2p complex | H2O + ATP + YCR024C_A -> H+ + phosphate + ADP + YCR024C_A_misf | endoplasmic reticulum | - | - | -
YCR024C_A_ERAD2B | YCR024C_A_misf -> YCR024C_A_misf_G1 | endoplasmic reticulum | - | - | -
YCR024C_A_ER no real function3 | YCR024C_A_misf_G1 -> YCR024C_A_misf_G2 | endoplasmic reticulum | - | - | -
YCR024C_A_ER no real function4 | YCR024C_A_misf_G2 -> YCR024C_A_misf_G3 | endoplasmic reticulum | - | - | -
YCR024C A GPImisfoldII | YCR024C_A_misf_G3 -> YCR024C_A_misf_G4 | endoplasmic reticulum | - | - | -
YCR024C_A_Survaliancecplx formation of misfoled protein_Yos9p_Hrd3p_Hrd1p_Usa1p_Der1p | YCR024C_A_misf_G4 -> YCR024C_A_misf_G5 | endoplasmic reticulum | - | - | -
YCR024C_A_cycle_accumulation | YCR024C_A_misf -> YCR024C_A_misf2 | endoplasmic reticulum | - | - | -
YCR024C A cycle accumulation sec acc kar2p complex | 10 H2O + 10 ATP + YCR024C_A_misf2 -> 10 H+ + 10 phosphate + 10 ADP + YCR024C_A_misfolding_acc | endoplasmic reticulum | - | - | -
YCR024C A ERAD sec Dsk2p Rad23p Uba1p complex | YCR024C_A_misf_G6 -> YCR024C_A_misfolding | cytoplasm | - | - | -
YCR024C_A_degradation_misfolding_c | YCR024C_A_misfolding -> YCR024C_A_subunit | cytoplasm | - | - | -
r_YCR024C_A_subunit_degradation | 24 H2O + 24 ATP + YCR024C_A_subunit -> 24 H+ + 24 phosphate + L-methionine + 2 L-alanine + 3 L-glutamine + 24 ADP + L-glycine + 4 L-arginine + 3 L-isoleucine + L-threonine + L-tryptophan + L-tyrosine + L-leucine + L-lysine + L-phenylalanine | cytoplasm | - | - | -
YCR024C_A_COPII_TransM_ERGL1B_sec_Sec12p_Sar1p_Sec23p_Sec24p_Bet1p_Bos1p_complex Pre budding complex forming for soluble proteins | H2O + GTP + YCR024C_A -> H+ + phosphate + GDP + YCR024C_A_COP_coated | endoplasmic reticulum | - | - | -
YCR024C_A Mature | YCR024C_A -> YCR024C_A_mature | Golgi | - | - | -
YCR028C ERAD misfold sec Kar2p complex | 13 H2O + 13 ATP + YCR028C -> 13 H+ + 13 phosphate + 13 ADP + YCR028C_misf | endoplasmic reticulum | - | - | -
YCR028C_ERAD2B | YCR028C_misf -> YCR028C_misf_G1 | endoplasmic reticulum | - | - | -
YCR028C_ER no real function3 | YCR028C_misf_G1 -> YCR028C_misf_G2 | endoplasmic reticulum | - | - | -
YCR028C_ER no real function4 | YCR028C_misf_G2 -> YCR028C_misf_G3 | endoplasmic reticulum | - | - | -
YCR028C_GPImisfoldII | YCR028C_misf_G3 -> YCR028C_misf_G4 | endoplasmic reticulum | - | - | -
YCR028C_Survaliancecplx formation of misfoled protein_Yos9p_Hrd3p_Hrd1p_Usa1p_Der1p | YCR028C_misf_G4 -> YCR028C_misf_G5 | endoplasmic reticulum | - | - | -
YCR028C_cycle_accumulation | YCR028C_misf -> YCR028C_misf2 | endoplasmic reticulum | - | - | -
YCR028C cycle accumulation sec acc kar2p complex | 130 H2O + 130 ATP + YCR028C_misf2 -> 130 H+ + 130 phosphate + 130 ADP + YCR028C_misfolding_acc | endoplasmic reticulum | - | - | -
YCR028C ERAD sec Dsk2p Rad23p Uba1p complex | YCR028C_misf_G6 -> YCR028C_misfolding | cytoplasm | - | - | -
YCR028C_degradation_misfolding_c | YCR028C_misfolding -> YCR028C_subunit | cytoplasm | - | - | -
r_YCR028C_subunit_degradation | 638 H2O + 638 ATP + YCR028C_subunit -> 638 H+ + 638 phosphate + 19 L-glutamate + 19 L-methionine + 35 L-alanine + 14 L-glutamine + 638 ADP + 23 L-aspartate + 31 L-glycine + 24 L-arginine + 25 L-asparagine + 40 L-serine + 9 L-cysteine + 9 L-histidine + 36 L-isoleucine + 17 L-proline + 20 L-threonine + 16 L-tryptophan + 16 L-tyrosine + 47 L-leucine + 17 L-lysine + 37 L-phenylalanine + 38 L-valine | cytoplasm | - | - | -
YCR028C_COPII_TransM_ERGL1B_sec_Sec12p_Sar1p_Sec23p_Sec24p_Bet1p_Bos1p_complex Pre budding complex forming for soluble proteins | H2O + GTP + YCR028C -> H+ + phosphate + GDP + YCR028C_COP_coated | endoplasmic reticulum | - | - | -
YCR028C Mature | YCR028C -> YCR028C_mature | Golgi | - | - | -
YCR034W ERAD misfold sec Kar2p complex | 9 H2O + 9 ATP + YCR034W -> 9 H+ + 9 phosphate + 9 ADP + YCR034W_misf | endoplasmic reticulum | - | - | -
YCR034W_ERAD2B | YCR034W_misf -> YCR034W_misf_G1 | endoplasmic reticulum | - | - | -
YCR034W_ER no real function3 | YCR034W_misf_G1 -> YCR034W_misf_G2 | endoplasmic reticulum | - | - | -
YCR034W_ER no real function4 | YCR034W_misf_G2 -> YCR034W_misf_G3 | endoplasmic reticulum | - | - | -
YCR034W_GPImisfoldII | YCR034W_misf_G3 -> YCR034W_misf_G4 | endoplasmic reticulum | - | - | -
YCR034W sec Cue1p Ubc6p Ubc7p Hrd1p Hrd3p Der1p complex | YCR034W_misf_G4 -> YCR034W_misf_G5 | endoplasmic reticulum | - | - | -
YCR034W_ERADM2_sec_Cue1p_Ubc6p_Ubc7p_Doa10p_complex | YCR034W_misf_G4 -> YCR034W_misf_G5 | endoplasmic reticulum | - | - | -
YCR034W_cycle_accumulation | YCR034W_misf -> YCR034W_misf2 | endoplasmic reticulum | - | - | -
YCR034W cycle accumulation sec acc kar2p complex | 90 H2O + 90 ATP + YCR034W_misf2 -> 90 H+ + 90 phosphate + 90 ADP + YCR034W_misfolding_acc | endoplasmic reticulum | - | - | -
YCR034W ERAD sec Dsk2p Rad23p Uba1p complex | YCR034W_misf_G6 -> YCR034W_misfolding | cytoplasm | - | - | -
YCR034W_degradation_misfolding_c | YCR034W_misfolding -> YCR034W_subunit | cytoplasm | - | - | -
r_YCR034W_subunit_degradation | 451 H2O + 451 ATP + YCR034W_subunit -> 451 H+ + 451 phosphate + 9 L-glutamate + 6 L-methionine + 19 L-alanine + 12 L-glutamine + 451 ADP + 7 L-aspartate + 18 L-glycine + 14 L-arginine + 12 L-asparagine + 18 L-serine + 5 L-cysteine + 13 L-histidine + 24 L-isoleucine + 19 L-proline + 24 L-threonine + 7 L-tryptophan + 22 L-tyrosine + 43 L-leucine + 17 L-lysine + 26 L-phenylalanine + 33 L-valine | cytoplasm | - | - | -
YCR034W_COPII_TransM_ERGL1B_sec_Sec12p_Sar1p_Sec23p_Sec24p_Bet1p_Bos1p_complex Pre budding complex forming for soluble proteins | H2O + GTP + YCR034W -> H+ + phosphate + GDP + YCR034W_COP_coated | endoplasmic reticulum | - | - | -
YCR034W Mature | YCR034W -> YCR034W_mature | Golgi | - | - | -
YCR034W_mature_GLER3_final demand | YCR034W_mature -> YCR034W_folding | endoplasmic reticulum | - | - | -
YCR037C_degradation_misfolding_c | YCR037C_misfolding -> YCR037C_subunit | cytoplasm | - | - | -
r_YCR037C_subunit_degradation | 1199 H2O + 1199 ATP + YCR037C_subunit -> 1199 H+ + 1199 phosphate + 53 L-glutamate + 26 L-methionine + 58 L-alanine + 27 L-glutamine + 1199 ADP + 46 L-aspartate + 56 L-glycine + 25 L-arginine + 41 L-asparagine + 85 L-serine + 11 L-cysteine + 13 L-histidine + 77 L-isoleucine + 36 L-proline + 58 L-threonine + 12 L-tryptophan + 22 L-tyrosine + 106 L-leucine + 65 L-lysine + 54 L-phenylalanine + 53 L-valine | cytoplasm | - | - | -
YCR037C M8 GLNG Golgi N linked glycosylation I sec Och1p complex | 3 GDP-alpha-D-mannose + YCR037C_M8 -> 3 GDP + YCR037C_M8_GNG_G1 | Golgi | - | - | -
YCR037C M8 GLNG Golgi N linked glycosylation II sec MPOLI complex | 27 GDP-alpha-D-mannose + YCR037C_M8_GNG_G1 -> 27 GDP + YCR037C_M8_GNG_G2 | Golgi | - | - | -
YCR037C M8 GLNG Golgi N linked glycosylation III sec MPoLII complex | 90 GDP-alpha-D-mannose + YCR037C_M8_GNG_G2 -> 90 GDP + YCR037C_M8_GNG_G3 | Golgi | - | - | -
YCR037C M8 GLNG Golgi N linked glycosylation II sec Mnn1p Mnn2p Mnn5p complex | 3 GDP-alpha-D-mannose + YCR037C_M8_GNG_G3 -> 3 GDP + YCR037C_M8_GNG_G4 | Golgi | - | - | -
YCR037C_M8_GNG_G4 Mature | YCR037C_M8_GNG_G4 -> YCR037C_M8_GNG_G4_mature | Golgi | - | - | -
YCR048W ERAD misfold sec Kar2p complex | 15 H2O + 15 ATP + YCR048W -> 15 H+ + 15 phosphate + 15 ADP + YCR048W_misf | endoplasmic reticulum | - | - | -
YCR048W_ERAD2B | YCR048W_misf -> YCR048W_misf_G1 | endoplasmic reticulum | - | - | -
YCR048W_ER no real function3 | YCR048W_misf_G1 -> YCR048W_misf_G2 | endoplasmic reticulum | - | - | -
YCR048W_ER no real function4 | YCR048W_misf_G2 -> YCR048W_misf_G3 | endoplasmic reticulum | - | - | -
YCR048W_GPImisfoldII | YCR048W_misf_G3 -> YCR048W_misf_G4 | endoplasmic reticulum | - | - | -
YCR048W sec Cue1p Ubc6p Ubc7p Hrd1p Hrd3p Der1p complex | YCR048W_misf_G4 -> YCR048W_misf_G5 | endoplasmic reticulum | - | - | -
YCR048W_ERADM2_sec_Cue1p_Ubc6p_Ubc7p_Doa10p_complex | YCR048W_misf_G4 -> YCR048W_misf_G5 | endoplasmic reticulum | - | - | -
YCR048W_cycle_accumulation | YCR048W_misf -> YCR048W_misf2 | endoplasmic reticulum | - | - | -
YCR048W cycle accumulation sec acc kar2p complex | 150 H2O + 150 ATP + YCR048W_misf2 -> 150 H+ + 150 phosphate + 150 ADP + YCR048W_misfolding_acc | endoplasmic reticulum | - | - | -
YCR048W ERAD sec Dsk2p Rad23p Uba1p complex | YCR048W_misf_G6 -> YCR048W_misfolding | cytoplasm | - | - | -
YCR048W_degradation_misfolding_c | YCR048W_misfolding -> YCR048W_subunit | cytoplasm | - | - | -
r_YCR048W_subunit_degradation | 793 H2O + 793 ATP + YCR048W_subunit -> 793 H+ + 793 phosphate + 34 L-glutamate + 22 L-methionine + 33 L-alanine + 22 L-glutamine + 793 ADP + 22 L-aspartate + 19 L-glycine + 27 L-arginine + 22 L-asparagine + 46 L-serine + 12 L-cysteine + 15 L-histidine + 30 L-isoleucine + 23 L-proline + 44 L-threonine + 16 L-tryptophan + 27 L-tyrosine + 57 L-leucine + 35 L-lysine + 59 L-phenylalanine + 46 L-valine | cytoplasm | - | - | -
YCR048W_COPII_TransM_ERGL1B_sec_Sec12p_Sar1p_Sec23p_Sec24p_Bet1p_Bos1p_complex Pre budding complex forming for soluble proteins | H2O + GTP + YCR048W -> H+ + phosphate + GDP + YCR048W_COP_coated | endoplasmic reticulum | - | - | -
YCR048W Mature | YCR048W -> YCR048W_mature | Golgi | - | - | -
YCR053W folding into n | YCR053W_peptide -> YCR053W_folding | nucleus | - | - | -
YCR053W Misfolding | YCR053W_folding -> YCR053W_misfolding | nucleus | - | - | -
YCR053W Misfolding | YCR053W_misfolding -> YCR053W_subunit | nucleus | - | - | -
YCR068W_degradation_misfolding_c | YCR068W_misfolding -> YCR068W_subunit | cytoplasm | - | - | -